Ubiquinone and other terpenoid-quinone biosynthesis in Saccharomyces cerevisiae S288C
Subsystem of GECKO model of TFA model of The Consensus Genome-Scale Metabolic Model of Yeast (SchubertP/DeleteriousGenes), a genome-scale metabolic model of Saccharomyces cerevisiae S288C. It holds 13 reactions and 12 genes.

reaction | equation | compartment | EC | gene rule | PMID
S-adenosyl-L-methionine:3-hexaprenyl-4,5-dihydroxylate O-methyltransferase | 3-hexaprenyl-4,5-dihydroxybenzoic acid [mitochondrion] + S-adenosyl-L-methionine [mitochondrion] + 9.13668 Ubiquinone biosynthesis protein COQ4, mitochondrial [mitochondrion] + 12.6611 Ubiquinone biosynthesis monooxygenase COQ6, mitochondrial [mitochondrion] + 7.08615 Ubiquinone biosynthesis protein COQ9, mitochondrial [mitochondrion] + 8.20426 2-methoxy-6-polyprenyl-1,4-benzoquinol methylase, mitochondrial [mitochondrion] + 8.5936 Ubiquinone biosynthesis O-methyltransferase, mitochondrial [mitochondrion] + 6.16413 5-demethoxyubiquinone hydroxylase, mitochondrial [mitochondrion] -> 3-hexaprenyl-4-hydroxy-5-methoxybenzoic acid [mitochondrion] + H+ [mitochondrion] + S-adenosyl-L-homocysteine [mitochondrion] + flux forward coupling for R_3DH5HPBMTm [cytoplasm] | several | 1.14.13.-, 2.1.1.114, 2.1.1.201, 2.1.1.64, 2.7.-.- | COQ4 [YDR204W] and COQ6 [YGR255C] and COQ9 [YLR201C] and COQ5 [YML110C] and COQ3 [YOL096C] and CAT5 [YOR125C] | 15792955
3-hexaprenyl-4-hydroxy-5-methoxybenzoate decarboxylase | 3-hexaprenyl-4-hydroxy-5-methoxybenzoic acid [mitochondrion] + H+ [mitochondrion] + 0.536355 Flavin prenyltransferase PAD1, mitochondrial [mitochondrion] + 1.12684 Ferulic acid decarboxylase 1 [mitochondrion] -> 2-hexaprenyl-6-methoxyphenol [mitochondrion] + CO2 [mitochondrion] + flux forward coupling for R_r_0044 [cytoplasm] | several | - | PAD1 [YDR538W] and FDC1 [YDR539W] | 15792955
2-hexaprenyl-6-methoxyphenol monooxygenase | 2-hexaprenyl-6-methoxyphenol [mitochondrion] + oxygen [mitochondrion] + 9.13668 Ubiquinone biosynthesis protein COQ4, mitochondrial [mitochondrion] + 12.6611 Ubiquinone biosynthesis monooxygenase COQ6, mitochondrial [mitochondrion] + 7.08615 Ubiquinone biosynthesis protein COQ9, mitochondrial [mitochondrion] + 8.20426 2-methoxy-6-polyprenyl-1,4-benzoquinol methylase, mitochondrial [mitochondrion] + 8.5936 Ubiquinone biosynthesis O-methyltransferase, mitochondrial [mitochondrion] + 6.16413 5-demethoxyubiquinone hydroxylase, mitochondrial [mitochondrion] -> 2-hexaprenyl-6-methoxy-1,4-benzoquinone [mitochondrion] + H2O [mitochondrion] + flux forward coupling for R_2HP6MPMOm [cytoplasm] | several | 1.14.13.-, 2.1.1.114, 2.1.1.201, 2.1.1.64, 2.7.-.- | COQ4 [YDR204W] and COQ6 [YGR255C] and COQ9 [YLR201C] and COQ5 [YML110C] and COQ3 [YOL096C] and CAT5 [YOR125C] | 15792955
2-hexaprenyl-6-methoxy-1,4-benzoquinone methyltransferase | 2-hexaprenyl-6-methoxy-1,4-benzoquinone + S-adenosyl-L-methionine + 9.13668 Ubiquinone biosynthesis protein COQ4, mitochondrial + 12.6611 Ubiquinone biosynthesis monooxygenase COQ6, mitochondrial + 7.08615 Ubiquinone biosynthesis protein COQ9, mitochondrial + 8.20426 2-methoxy-6-polyprenyl-1,4-benzoquinol methylase, mitochondrial + 8.5936 Ubiquinone biosynthesis O-methyltransferase, mitochondrial + 6.16413 5-demethoxyubiquinone hydroxylase, mitochondrial -> 2-hexaprenyl-6-methoxy-3-methyl-1,4-benzoquinone + H+ + S-adenosyl-L-homocysteine | mitochondrion | 1.14.13.-, 2.1.1.114, 2.1.1.201, 2.1.1.64, 2.7.-.- | COQ4 [YDR204W] and COQ6 [YGR255C] and COQ9 [YLR201C] and COQ5 [YML110C] and COQ3 [YOL096C] and CAT5 [YOR125C] | 15792955
quinone oxidoreductase | 2-hexaprenyl-6-methoxy-3-methyl-1,4-benzoquinone + H+ + NADH + oxygen + 9.13668 Ubiquinone biosynthesis protein COQ4, mitochondrial + 12.6611 Ubiquinone biosynthesis monooxygenase COQ6, mitochondrial + 7.08615 Ubiquinone biosynthesis protein COQ9, mitochondrial + 8.20426 2-methoxy-6-polyprenyl-1,4-benzoquinol methylase, mitochondrial + 8.5936 Ubiquinone biosynthesis O-methyltransferase, mitochondrial + 6.16413 5-demethoxyubiquinone hydroxylase, mitochondrial -> 2-hexaprenyl-5-hydroxy-6-methoxy-3-methyl-1,4-benzoquinone + H2O + NAD | mitochondrion | 1.14.13.-, 2.1.1.114, 2.1.1.201, 2.1.1.64, 2.7.-.- | COQ4 [YDR204W] and COQ6 [YGR255C] and COQ9 [YLR201C] and COQ5 [YML110C] and COQ3 [YOL096C] and CAT5 [YOR125C] | -
hexaprenyldihydroxybenzoate methyltransferase | 2-hexaprenyl-5-hydroxy-6-methoxy-3-methyl-1,4-benzoquinone + S-adenosyl-L-methionine + 9.13668 Ubiquinone biosynthesis protein COQ4, mitochondrial + 12.6611 Ubiquinone biosynthesis monooxygenase COQ6, mitochondrial + 7.08615 Ubiquinone biosynthesis protein COQ9, mitochondrial + 8.20426 2-methoxy-6-polyprenyl-1,4-benzoquinol methylase, mitochondrial + 8.5936 Ubiquinone biosynthesis O-methyltransferase, mitochondrial + 6.16413 5-demethoxyubiquinone hydroxylase, mitochondrial -> S-adenosyl-L-homocysteine + ubiquinol-6 + H+ | mitochondrion | 1.14.13.-, 2.1.1.114, 2.1.1.201, 2.1.1.64, 2.7.-.- | COQ4 [YDR204W] and COQ6 [YGR255C] and COQ9 [YLR201C] and COQ5 [YML110C] and COQ3 [YOL096C] and CAT5 [YOR125C] | -
3-hexaprenyl-4,5-dihydroxybenzoate hydroxylase | 3-hexaprenyl-4-hydroxybenzoic acid + 0.5 oxygen + 3.02105 Probable NADPH:adrenodoxin oxidoreductase, mitochondrial + 1.01703 Adrenodoxin homolog, mitochondrial -> 3-hexaprenyl-4,5-dihydroxybenzoic acid + flux forward coupling for R_3OPHB5Hm | cytoplasm | - | ARH1 [YDR376W] and YAH1 [YPL252C] | 15792955
4-hydroxybenzoate formation | 4-hydroxybenzoyl-CoA [mitochondrion] + H2O [mitochondrion] -> 4-hydroxybenzoate [mitochondrion] + CoA [mitochondrion] + H+ [mitochondrion] + flux forward coupling for R_4HBZFm [cytoplasm] | several | 3.1.2.23 | - | 11583838
hydroxybenzoate octaprenyltransferase | 4-hydroxybenzoate + hexaprenyl diphosphate + 53.2178 4-hydroxybenzoate polyprenyltransferase, mitochondrial -> 3-hexaprenyl-4-hydroxybenzoic acid + diphosphate | mitochondrion | 2.5.1.39 | COQ2 [YNR041C] | -
chorismate pyruvate lyase | chorismate -> 4-hydroxybenzoate + pyruvate + flux forward coupling for R_CHRPL | cytoplasm | 4.1.3.40 | - | -
geranylgeranyltranstransferase | geranylgeranyl diphosphate + isopentenyl diphosphate -> diphosphate + pentaprenyl diphosphate | cytoplasm | 2.5.1.81 | - | 15792955
NADPH2:quinone oxidoreductase | H+ + NADPH + 2 quinone + 2.12022 Zeta-crystallin -> NADP(+) + 2 1,4-benzosemiquinone | cytoplasm | 1.6.5.5 | ZTA1 [YBR046C] | -
NADPH2:quinone oxidoreductase (rev) | NADP(+) + 2 1,4-benzosemiquinone + 2.12022 Zeta-crystallin -> H+ + NADPH + 2 quinone | cytoplasm | 1.6.5.5 | ZTA1 [YBR046C] | -

Genes: COQ4, COQ6, COQ9, COQ5, COQ3, CAT5, ARH1, YAH1, COQ2, PAD1, FDC1, ZTA1